Metabolic pathways - Endozoicomonas montiporae (part 8 of 8)
KEGG pathway emp01100
Organism: Endozoicomonas montiporae (Prokaryotes > Bacteria > other Gammaproteobacteria > Endozoicomonas)
Genes are placed on KEGG's reference pathway by orthology. The organism may not use every step.

[Further reactions]
3'-Phosphoadenylyl sulfate <=> Adenylyl sulfate. 3'-Phosphoadenylyl sulfate + H2O <=> Adenylyl sulfate + Orthophosphate (R00508, EC 3.1.3.7). Catalysed by 3'(2'), 5'-bisphosphate nucleotidase: cysQ (EZMO1_4849).
UDP-L-arabinose <=> UDP-L-arabinofuranose (R09009, EC 5.4.99.9). Catalysed by UDP-galactopyranose mutase: glf.
Lactose <=> alpha-D-Glucose + D-Galactose. Lactose + H2O <=> alpha-D-Glucose + D-Galactose (R01678, EC 3.2.1.23). Catalysed by beta-galactosidase: lacZ (EZMO1_4645).
sn-Glycerol 3-phosphate <=> Glycerone phosphate. sn-Glycerol 3-phosphate + NAD+ <=> Glycerone phosphate + NADH + H+ (R00842, EC 1.1.1.94). Catalysed by glycerol-3-phosphate dehydrogenase (NAD(P)+): gpsA (EZMO1_2664).
sn-Glycerol 3-phosphate <=> Glycerone phosphate. sn-Glycerol 3-phosphate + NADP+ <=> Glycerone phosphate + NADPH + H+ (R00844, EC 1.1.1.94). Catalysed by glycerol-3-phosphate dehydrogenase (NAD(P)+): gpsA.
sn-Glycerol 3-phosphate <=> Glycerol. ATP + Glycerol <=> ADP + sn-Glycerol 3-phosphate (R00847, EC 2.7.1.30). Catalysed by glycerol kinase: glpK (EZMO1_4459).
sn-Glycerol 3-phosphate <=> Glycerone phosphate. sn-Glycerol 3-phosphate + FAD <=> Glycerone phosphate + FADH2 (R00848, EC 1.1.5.3). Catalysed by glycerol-3-phosphate dehydrogenase: glpA2 (EZMO1_3879), glpA1 (EZMO1_4461); glycerol-3-phosphate dehydrogenase subunit B: glpB1 (EZMO1_4462); glycerol-3-phosphate dehydrogenase subunit C: glpC1 (EZMO1_4463).
1-Organyl-2-lyso-sn-glycero-3-phosphocholine <=> 1-Radyl-2-acyl-sn-glycero-3-phosphocholine. 1-Radyl-2-acyl-sn-glycero-3-phosphocholine + H2O <=> 1-Organyl-2-lyso-sn-glycero-3-phosphocholine + Carboxylate (R07387, EC 3.1.1.4). Catalysed by phospholipase A1/A2: pldA1, pldA2.
N-Acetyl-D-glucosamine 6-phosphate <=> D-Glucosamine 6-phosphate. N-Acetyl-D-glucosamine 6-phosphate + H2O <=> D-Glucosamine 6-phosphate + Acetate (R02059, EC 3.5.1.25). Catalysed by N-acetylglucosamine-6-phosphate deacetylase: nagA1 (EZMO1_0280).
CDP-diacylglycerol <=> Phosphatidylglycerophosphate. CDP-diacylglycerol + sn-Glycerol 3-phosphate <=> CMP + Phosphatidylglycerophosphate (R01801, EC 2.7.8.5). Catalysed by CDP-diacylglycerol---glycerol-3-phosphate 3-phosphatidyltransferase: pgsA (EZMO1_2455).
Phosphatidylglycerophosphate <=> Phosphatidylglycerol. Phosphatidylglycerophosphate + H2O <=> Phosphatidylglycerol + Orthophosphate (R02029, EC 3.1.3.27). Catalysed by phosphatidylglycerophosphatase A: pgpA (EZMO1_4391).
Cardiolipin <=> Phosphatidylglycerol. 2 Phosphatidylglycerol <=> Cardiolipin + Glycerol (R07390, EC 2.7.8.-). Catalysed by cardiolipin synthase A/B: clsA (EZMO1_3811).
D-Glucose 6-phosphate <=> D-Glucose. ATP + D-Glucose <=> ADP + D-Glucose 6-phosphate (R00299, EC 2.7.1.2). Catalysed by glucokinase: glk.
D-Glucose 6-phosphate <=> D-Fructose 6-phosphate (R00771, EC 5.3.1.9). Catalysed by glucose-6-phosphate isomerase: gpi.
Lactosylceramide <=> Glucosylceramide. Lactosylceramide + H2O <=> Glucosylceramide + D-Galactose (R03355, EC 3.2.1.23). Catalysed by beta-galactosidase: lacZ.
Glutathione <=> Cys-Gly. Glutathione + H2O <=> Cys-Gly + L-Glutamate (R00494, EC 3.4.19.13). Catalysed by gamma-glutamyltranspeptidase / glutathione hydrolase: ggt (EZMO1_3735).
Cys-Gly <=> Glycine + L-Cysteine. Cys-Gly + H2O <=> L-Cysteine + Glycine (R00899, EC 3.4.11.1, 3.4.11.2). Catalysed by leucyl aminopeptidase: carP (EZMO1_1742); aminopeptidase N: pepN1 (EZMO1_1587), pepN2 (EZMO1_3023).
Glutathione <=> (5-L-Glutamyl)-L-amino acid. Glutathione + L-Amino acid <=> Cys-Gly + (5-L-Glutamyl)-L-amino acid (R01262, EC 2.3.2.2). Catalysed by gamma-glutamyltranspeptidase / glutathione hydrolase: ggt.
Glutathione <=> R-S-Glutathione. RX + Glutathione <=> Halide + R-S-Glutathione (R03522, EC 2.5.1.18). Catalysed by glutathione S-transferase: gst1 (EZMO1_0588), gst2 (EZMO1_4145).
R-S-Glutathione <=> R-S-Cysteinylglycine. R-S-Glutathione + H2O <=> R-S-Cysteinylglycine + L-Glutamate (R03916, EC 2.3.2.2). Catalysed by gamma-glutamyltranspeptidase / glutathione hydrolase: ggt.
R-S-Cysteinylglycine <=> S-Substituted L-cysteine. R-S-Cysteinylglycine + H2O <=> S-Substituted L-cysteine + Glycine (R04951, EC 3.4.11.1, 3.4.11.2). Catalysed by leucyl aminopeptidase: carP; aminopeptidase N: pepN1, pepN2.
Glutathione disulfide <=> Glutathione. 2 Glutathione + NADP+ <=> Glutathione disulfide + NADPH + H+ (R00115, EC 1.8.1.7). Catalysed by glutathione reductase (NADPH): gsr (EZMO1_0329).
Glutathione disulfide <=> Glutathione. Hydrogen peroxide + 2 Glutathione <=> Glutathione disulfide + 2 H2O (R00274, EC 1.11.1.9). Catalysed by glutathione peroxidase: gpx (EZMO1_0169).
L-Fuculose <=> L-Fuculose 1-phosphate. ATP + L-Fuculose <=> ADP + L-Fuculose 1-phosphate (R03241, EC 2.7.1.51). Catalysed by L-fuculokinase: fucK (EZMO1_0743).
L-Fuculose 1-phosphate <=> Glycerone phosphate. L-Fuculose 1-phosphate <=> Glycerone phosphate + (S)-Lactaldehyde (R02262, EC 4.1.2.17). Catalysed by L-fuculose-phosphate aldolase: fucA.
Nitroalkane <=> Nitrite. Ethylnitronate + Oxygen + Reduced FMN <=> Acetaldehyde + Nitrite + FMN + H2O (R00025, EC 1.13.12.16). Catalysed by nitronate monooxygenase: npd2 (EZMO1_3982).
Peptide <=> L-Proline. Peptide + H2O <=> L-Proline + Peptide (R00135, EC 3.4.11.5). Catalysed by proline iminopeptidase: pip1 (EZMO1_3962), pip2 (EZMO1_4855).
L-Asparagine <=> L-Aspartate. L-Asparagine + H2O <=> L-Aspartate + Ammonia (R00485, EC 3.5.1.1). Catalysed by L-asparaginase: EZMO1_2864.
ITP <=> IMP. ITP + H2O <=> IMP + Diphosphate (R00720, EC 3.6.1.66). Catalysed by XTP/dITP diphosphohydrolase: rdgB; nucleoside triphosphate diphosphatase: mazG.
ITP <=> IDP. ATP + IDP <=> ADP + ITP (R00722, EC 2.7.4.6). Catalysed by nucleoside-diphosphate kinase: ndk.
Ethanol <=> Acetaldehyde. Ethanol + NAD+ <=> Acetaldehyde + NADH + H+ (R00754, EC 1.1.1.1). Catalysed by alcohol dehydrogenase: adh4; S-(hydroxymethyl)glutathione dehydrogenase / alcohol dehydrogenase: frmA; acetaldehyde dehydrogenase / alcohol dehydrogenase: adhE; alcohol dehydrogenase, propanol-preferring: adh1; alcohol dehydrogenase: adh2.
ADP-ribose <=> D-Ribose 5-phosphate. ADP-ribose + H2O <=> AMP + D-Ribose 5-phosphate (R01054, EC 3.6.1.13, 3.6.1.-). Catalysed by ADP-ribose diphosphatase: nudF (EZMO1_0085); ADP compounds hydrolase: nudE (EZMO1_4850).
Butanal <=> Butanoyl-CoA. Butanal + CoA + NAD+ <=> Butanoyl-CoA + NADH + H+ (R01172, EC 1.2.1.10, 1.2.1.87). Catalysed by acetaldehyde dehydrogenase / alcohol dehydrogenase: adhE; acetaldehyde/propanal dehydrogenase: tesF.
O-Acetyl-L-homoserine <=> L-Homocysteine. O-Acetyl-L-homoserine + Hydrogen sulfide <=> L-Homocysteine + Acetate (R01287, EC 2.5.1.49). Catalysed by O-acetylhomoserine (thiol)-lyase: metC.
5-Methylcytosine <=> Thymine. 5-Methylcytosine + H2O <=> Thymine + Ammonia (R01411, EC 3.5.4.1). Catalysed by cytosine/creatinine deaminase: codA1.
Cob(I)alamin <=> Cobamide coenzyme. ATP + Cob(I)alamin <=> Triphosphate + Cobamide coenzyme (R01492, EC 2.5.1.17). Catalysed by cob(I)alamin adenosyltransferase: pduO.
Deoxycytidine <=> dCMP. dCMP + H2O <=> Deoxycytidine + Orthophosphate (R01664, EC 3.1.3.5). Catalysed by 5'/3'-nucleotidase: surE; 5'-nucleotidase / UDP-sugar diphosphatase: ushA1, ushA2.
Pyridoxal <=> Pyridoxamine. Pyridoxamine + H2O + Oxygen <=> Pyridoxal + Ammonia + Hydrogen peroxide (R01710, EC 1.4.3.5). Catalysed by pyridoxamine 5'-phosphate oxidase: pdxH.
Pyridoxal <=> Pyridoxine. Pyridoxine + Oxygen <=> Pyridoxal + Hydrogen peroxide (R01711, EC 1.4.3.5). Catalysed by pyridoxamine 5'-phosphate oxidase: pdxH.
(R)-S-Lactoylglutathione <=> (R)-Lactate. (R)-S-Lactoylglutathione + H2O <=> Glutathione + (R)-Lactate (R01736, EC 3.1.2.6). Catalysed by hydroxyacylglutathione hydrolase: EZMO1_1046, glo2 (EZMO1_2591).
O-Acetyl-L-homoserine <=> L-Homoserine. Acetyl-CoA + L-Homoserine <=> CoA + O-Acetyl-L-homoserine (R01776, EC 2.3.1.31). Catalysed by homoserine O-acetyltransferase/O-succinyltransferase: metX.
O-Acetyl-L-homoserine <=> L-Homocysteine. O-Acetyl-L-homoserine + Thiosulfate + Thioredoxin + H+ <=> L-Homocysteine + Sulfite + Thioredoxin disulfide + Acetate (R02026). Catalysed by O-acetylhomoserine (thiol)-lyase: metC.
Arachidonate <=> Phosphatidylcholine. Phosphatidylcholine + H2O <=> 1-Acyl-sn-glycero-3-phosphocholine + Arachidonate (R01317, EC 3.1.1.4). Catalysed by phospholipase A1/A2: pldA1, pldA2.
Nicotinamide-beta-riboside <=> Nicotinamide. Nicotinamide-beta-riboside + Orthophosphate <=> Nicotinamide + alpha-D-Ribose 1-phosphate (R02294, EC 2.4.2.1). Catalysed by purine-nucleoside phosphorylase: deoD.
Nicotinamide-beta-riboside <=> Nicotinamide D-ribonucleotide. Nicotinamide D-ribonucleotide + H2O <=> Nicotinamide-beta-riboside + Orthophosphate (R02323, EC 3.1.3.5). Catalysed by 5'/3'-nucleotidase: surE; 5'-nucleotidase / UDP-sugar diphosphatase: ushA1, ushA2.
Nicotinamide D-ribonucleotide <=> NAD+. NAD+ + H2O <=> AMP + Nicotinamide D-ribonucleotide (R00103, EC 3.6.1.22, 3.6.1.9). Catalysed by NAD+ diphosphatase: nudC; nucleoside triphosphate diphosphatase: mazG.
Nicotinamide D-ribonucleotide <=> NAD+. ATP + Nicotinamide D-ribonucleotide <=> Diphosphate + NAD+ (R00137, EC 2.7.7.18). Catalysed by nicotinate-nucleotide adenylyltransferase: EZMO1_0084.
Nicotinamide D-ribonucleotide <=> Nicotinate D-ribonucleotide. Nicotinamide D-ribonucleotide + H2O <=> Nicotinate D-ribonucleotide + Ammonia (R02322, EC 3.5.1.42). Catalysed by nicotinamide-nucleotide amidase: pncC (EZMO1_1969).
Deoxycytidine <=> Deoxyuridine. Deoxycytidine + H2O <=> Deoxyuridine + Ammonia (R02485, EC 3.5.4.5). Catalysed by cytidine deaminase: cdd.
Deoxyuridine <=> dUMP. ATP + Deoxyuridine <=> ADP + dUMP (R02099, EC 2.7.1.21). Catalysed by thymidine kinase: tdk.
Deoxyuridine <=> dUMP. dUMP + H2O <=> Deoxyuridine + Orthophosphate (R02102, EC 3.1.3.5). Catalysed by 5'/3'-nucleotidase: surE; 5'-nucleotidase / UDP-sugar diphosphatase: ushA1, ushA2.
Deoxyuridine <=> Uracil. Deoxyuridine + Orthophosphate <=> Uracil + 2-Deoxy-D-ribose 1-phosphate (R02484, EC 2.4.2.3, 2.4.2.4, 2.4.2.1). Catalysed by uridine phosphorylase: udp; thymidine phosphorylase: deoA1; purine-nucleoside phosphorylase: deoD.
(R)-Lactaldehyde <=> Methylglyoxal. (R)-Lactaldehyde + NAD+ <=> Methylglyoxal + NADH + H+ (R02527, EC 1.1.1.79). Catalysed by glyoxylate/hydroxypyruvate reductase: ghrA.
(R)-S-Lactoylglutathione <=> Methylglyoxal. (R)-S-Lactoylglutathione <=> Glutathione + Methylglyoxal (R02530, EC 4.4.1.5). Catalysed by lactoylglutathione lyase: EZMO1_0795, lguL (EZMO1_3134).
beta-D-Fructose 6-phosphate <=> alpha-D-Glucose 6-phosphate. alpha-D-Glucose 6-phosphate <=> beta-D-Fructose 6-phosphate (R02740, EC 5.3.1.9). Catalysed by glucose-6-phosphate isomerase: gpi.
2-Deoxy-D-ribose 1-phosphate <=> 2-Deoxy-D-ribose 5-phosphate (R02749, EC 5.4.2.7). Catalysed by phosphopentomutase: deoB.
2-Deoxy-D-ribose 5-phosphate <=> D-Glyceraldehyde 3-phosphate. 2-Deoxy-D-ribose 5-phosphate <=> D-Glyceraldehyde 3-phosphate + Acetaldehyde (R01066, EC 4.1.2.4). Catalysed by deoxyribose-phosphate aldolase: deoC (EZMO1_0207).
3-Oxoacyl-[acyl-carrier protein] <=> (3R)-3-Hydroxyacyl-[acyl-carrier protein]. (3R)-3-Hydroxyacyl-[acyl-carrier protein] + NADP+ <=> 3-Oxoacyl-[acyl-carrier protein] + NADPH + H+ (R02767, EC 1.1.1.100). Catalysed by 3-oxoacyl-[acyl-carrier protein] reductase: fabG3, fabG4.
(3R)-3-Hydroxyacyl-[acyl-carrier protein] <=> trans-2,3-Dehydroacyl-[acyl-carrier protein]. (3R)-3-Hydroxyacyl-[acyl-carrier protein] <=> trans-2,3-Dehydroacyl-[acyl-carrier protein] + H2O (R10208, EC 4.2.1.59). Catalysed by 3-hydroxyacyl-[acyl-carrier protein] dehydratase / trans-2-decenoyl-[acyl-carrier protein] isomerase: fabA1; 3-hydroxyacyl-[acyl-carrier-protein] dehydratase: fabZ.
UDP-N-acetylmuramoyl-L-alanine <=> UDP-N-acetylmuramoyl-L-alanyl-D-glutamate. ATP + UDP-N-acetylmuramoyl-L-alanine + D-Glutamate <=> ADP + Orthophosphate + UDP-N-acetylmuramoyl-L-alanyl-D-glutamate (R02783, EC 6.3.2.9). Catalysed by UDP-N-acetylmuramoylalanine--D-glutamate ligase: murD (EZMO1_3168).
UDP-N-acetylmuramoyl-L-alanyl-gamma-D-glutamyl-L-lysine <=> UDPMurNAc(oyl-L-Ala-D-gamma-Glu-L-Lys-D-Ala-D-Ala). ATP + UDP-N-acetylmuramoyl-L-alanyl-gamma-D-glutamyl-L-lysine + D-Alanyl-D-alanine <=> ADP + Orthophosphate + UDPMurNAc(oyl-L-Ala-D-gamma-Glu-L-Lys-D-Ala-D-Ala) (R04573, EC 6.3.2.10). Catalysed by UDP-N-acetylmuramoyl-tripeptide--D-alanyl-D-alanine ligase: murF.
UDPMurNAc(oyl-L-Ala-D-gamma-Glu-L-Lys-D-Ala-D-Ala) <=> MurAc(oyl-L-Ala-D-gamma-Glu-L-Lys-D-Ala-D-Ala)-diphospho-undecaprenol. UDPMurNAc(oyl-L-Ala-D-gamma-Glu-L-Lys-D-Ala-D-Ala) + di-trans,poly-cis-Undecaprenyl phosphate <=> UMP + MurAc(oyl-L-Ala-D-gamma-Glu-L-Lys-D-Ala-D-Ala)-diphospho-undecaprenol (R05629, EC 2.7.8.13). Catalysed by phospho-N-acetylmuramoyl-pentapeptide-transferase: mraY.
MurAc(oyl-L-Ala-D-gamma-Glu-L-Lys-D-Ala-D-Ala)-diphospho-undecaprenol <=> Undecaprenyl-diphospho-N-acetylmuramoyl-(N-acetylglucosamine)-L-alanyl-gamma-D-glutamyl-L-lysyl-D-alanyl-D-alanine. MurAc(oyl-L-Ala-D-gamma-Glu-L-Lys-D-Ala-D-Ala)-diphospho-undecaprenol + UDP-N-acetyl-alpha-D-glucosamine <=> Undecaprenyl-diphospho-N-acetylmuramoyl-(N-acetylglucosamine)-L-alanyl-gamma-D-glutamyl-L-lysyl-D-alanyl-D-alanine + UDP (R05662, EC 2.4.1.227). Catalysed by UDP-N-acetylglucosamine--N-acetylmuramyl-(pentapeptide) pyrophosphoryl-undecaprenol N-acetylglucosamine transferase: murG.
XTP <=> Xanthosine 5'-phosphate. XTP + H2O <=> Xanthosine 5'-phosphate + Diphosphate (R02720, EC 3.6.1.66). Catalysed by XTP/dITP diphosphohydrolase: rdgB.
Pantetheine <=> Pantetheine 4'-phosphate. ATP + Pantetheine <=> ADP + Pantetheine 4'-phosphate (R02971, EC 2.7.1.33). Catalysed by type III pantothenate kinase: coaX.
3-Mercaptolactate <=> Mercaptopyruvate. 3-Mercaptolactate + NAD+ <=> Mercaptopyruvate + NADH + H+ (R03104, EC 1.1.1.27). Catalysed by L-lactate dehydrogenase: ldh.
UDP-N-acetylmuramoyl-L-alanine <=> UDP-N-acetylmuramate. ATP + UDP-N-acetylmuramate + L-Alanine <=> ADP + Orthophosphate + UDP-N-acetylmuramoyl-L-alanine (R03193, EC 6.3.2.8). Catalysed by UDP-N-acetylmuramate--alanine ligase: murC (EZMO1_3165).
3-Hydroxyphenylacetate <=> 3,4-Dihydroxyphenylacetate. 3-Hydroxyphenylacetate + Oxygen + NADH + H+ <=> 3,4-Dihydroxyphenylacetate + NAD+ + H2O (R03299, EC 1.14.14.9). Catalysed by 4-hydroxyphenylacetate 3-monooxygenase: hpaB.
2-Carboxy-2,5-dihydro-5-oxofuran-2-acetate <=> 3-Carboxy-cis,cis-muconate (R03307, EC 5.5.1.2). Catalysed by 3-carboxy-cis,cis-muconate cycloisomerase: pcaB (EZMO1_3435).
2',3'-Cyclic AMP <=> 3'-AMP. 2',3'-Cyclic AMP + H2O <=> 3'-AMP (R03537, EC 3.1.4.16). Catalysed by 2',3'-cyclic-nucleotide 2'-phosphodiesterase / 3'-nucleotidase: cpdB (EZMO1_4942).
3'-AMP <=> Adenosine. 3'-AMP + H2O <=> Adenosine + Orthophosphate (R01562, EC 3.1.3.6). Catalysed by 2',3'-cyclic-nucleotide 2'-phosphodiesterase / 3'-nucleotidase: cpdB; 5'/3'-nucleotidase: surE.
2',3'-Cyclic UMP <=> 3'-UMP. 2',3'-Cyclic UMP + H2O <=> 3'-UMP (R03538, EC 3.1.4.16). Catalysed by 2',3'-cyclic-nucleotide 2'-phosphodiesterase / 3'-nucleotidase: cpdB.
3'-UMP <=> Uridine. 3'-UMP + H2O <=> Uridine + Orthophosphate (R01877, EC 3.1.3.6). Catalysed by 2',3'-cyclic-nucleotide 2'-phosphodiesterase / 3'-nucleotidase: cpdB; 5'/3'-nucleotidase: surE.
Carbamate <=> Carbamoyl phosphate. ATP + Carbamate <=> ADP + Carbamoyl phosphate (R01395, EC 2.7.2.2, 6.3.5.5). Catalysed by carbamate kinase: arcC1, arcC2, arcC3; carbamoyl-phosphate synthase large subunit: carB; carbamoyl-phosphate synthase small subunit: carA.
L-Selenocysteine <=> L-Alanine + Hydrogen selenide. L-Selenocysteine + Reduced acceptor <=> Hydrogen selenide + L-Alanine + Acceptor (R03599, EC 4.4.1.16). Catalysed by cysteine desulfurase / selenocysteine lyase: sufS (EZMO1_1111).
Hydrogen selenide <=> Selenophosphoric acid. ATP + Hydrogen selenide + H2O <=> AMP + Selenophosphoric acid + Orthophosphate (R03595, EC 2.7.9.3). Catalysed by selenide, water dikinase: selD1 (EZMO1_0703), selD2 (EZMO1_4455).
Linoleate <=> Phosphatidylcholine. Phosphatidylcholine + H2O <=> 1-Acyl-sn-glycero-3-phosphocholine + Linoleate (R07064, EC 3.1.1.4). Catalysed by phospholipase A1/A2: pldA1, pldA2.
Glutaminyl-tRNA <=> L-Glutamine. ATP + L-Glutamine + tRNA(Gln) <=> AMP + Diphosphate + Glutaminyl-tRNA (R03652, EC 6.1.1.18). Catalysed by glutaminyl-tRNA synthetase: qarS (EZMO1_2174).
Glutaminyl-tRNA <=> L-Glutamyl-tRNA(Gln). Glutaminyl-tRNA + L-Glutamate + Orthophosphate + ADP <=> L-Glutamyl-tRNA(Gln) + L-Glutamine + ATP + H2O (R03905, EC 6.3.5.7). Catalysed by aspartyl-tRNA(Asn)/glutamyl-tRNA(Gln) amidotransferase subunit A: gatA1 (EZMO1_3475); aspartyl-tRNA(Asn)/glutamyl-tRNA(Gln) amidotransferase subunit B: gatB1 (EZMO1_3476); aspartyl-tRNA(Asn)/glutamyl-tRNA(Gln) amidotransferase subunit C: gatC1 (EZMO1_3474).
2',3'-Cyclic CMP <=> 3'-CMP. 2',3'-Cyclic CMP + H2O <=> 3'-CMP (R03929, EC 3.1.4.16). Catalysed by 2',3'-cyclic-nucleotide 2'-phosphodiesterase / 3'-nucleotidase: cpdB.
3'-CMP <=> Cytidine. 3'-CMP + H2O <=> Cytidine + Orthophosphate (R02370, EC 3.1.3.6). Catalysed by 2',3'-cyclic-nucleotide 2'-phosphodiesterase / 3'-nucleotidase: cpdB; 5'/3'-nucleotidase: surE.
3-Hydroxyisovaleryl-CoA <=> 3-Methylcrotonyl-CoA. 3-Hydroxyisovaleryl-CoA <=> 3-Methylcrotonyl-CoA + H2O (R04137, EC 4.2.1.17). Catalysed by 3-hydroxyacyl-CoA dehydrogenase / enoyl-CoA hydratase / 3-hydroxybutyryl-CoA epimerase / enoyl-CoA isomerase: fadB.
(2S,3S)-3-Hydroxy-2-methylbutanoyl-CoA <=> 2-Methylacetoacetyl-CoA. (2S,3S)-3-Hydroxy-2-methylbutanoyl-CoA + NAD+ <=> 2-Methylacetoacetyl-CoA + NADH + H+ (R04203, EC 1.1.1.35). Catalysed by 3-hydroxyacyl-CoA dehydrogenase / enoyl-CoA hydratase / 3-hydroxybutyryl-CoA epimerase / enoyl-CoA isomerase: fadB.
(2S,3S)-3-Hydroxy-2-methylbutanoyl-CoA <=> 2-Methylbut-2-enoyl-CoA. (2S,3S)-3-Hydroxy-2-methylbutanoyl-CoA <=> 2-Methylbut-2-enoyl-CoA + H2O (R04204, EC 4.2.1.17). Catalysed by 3-hydroxyacyl-CoA dehydrogenase / enoyl-CoA hydratase / 3-hydroxybutyryl-CoA epimerase / enoyl-CoA isomerase: fadB.
L-Selenocystathionine <=> Selenohomocysteine. L-Selenocystathionine + H2O <=> Selenohomocysteine + Ammonia + Pyruvate (R04941, EC 4.4.1.13). Catalysed by cysteine-S-conjugate beta-lyase: patB.
Selenohomocysteine <=> L-Selenomethionine. Selenohomocysteine + 5-Methyltetrahydropteroyltri-L-glutamate <=> L-Selenomethionine + Tetrahydropteroyltri-L-glutamate (R09365, EC 2.1.1.13, 2.1.1.14). Catalysed by 5-methyltetrahydrofolate--homocysteine methyltransferase: metH; 5-methyltetrahydropteroyltriglutamate--homocysteine methyltransferase: metE.
L-Selenomethionine <=> Selenomethionyl-tRNA(Met). ATP + L-Selenomethionine + tRNA(Met) <=> AMP + Diphosphate + Selenomethionyl-tRNA(Met) (R04773, EC 6.1.1.10). Catalysed by methionyl-tRNA synthetase: marS (EZMO1_1230).
2',3'-Cyclic GMP <=> Guanosine 3'-phosphate. 2',3'-Cyclic GMP + H2O <=> Guanosine 3'-phosphate (R05135, EC 3.1.4.16). Catalysed by 2',3'-cyclic-nucleotide 2'-phosphodiesterase / 3'-nucleotidase: cpdB.
Guanosine 3'-phosphate <=> Guanosine. Guanosine 3'-phosphate + H2O <=> Guanosine + Orthophosphate (R02148, EC 3.1.3.6). Catalysed by 2',3'-cyclic-nucleotide 2'-phosphodiesterase / 3'-nucleotidase: cpdB; 5'/3'-nucleotidase: surE.
trans-3-Chloroallyl aldehyde <=> trans-3-Chloro-2-propene-1-ol. trans-3-Chloro-2-propene-1-ol + NAD+ <=> trans-3-Chloroallyl aldehyde + NADH + H+ (R05233, EC 1.1.1.1). Catalysed by alcohol dehydrogenase: adh4; S-(hydroxymethyl)glutathione dehydrogenase / alcohol dehydrogenase: frmA; acetaldehyde dehydrogenase / alcohol dehydrogenase: adhE; alcohol dehydrogenase, propanol-preferring: adh1; alcohol dehydrogenase: adh2.
cis-3-Chloroallyl aldehyde <=> cis-3-Chloro-2-propene-1-ol. cis-3-Chloro-2-propene-1-ol + NAD+ <=> cis-3-Chloroallyl aldehyde + NADH + H+ (R05234, EC 1.1.1.1). Catalysed by alcohol dehydrogenase: adh4; S-(hydroxymethyl)glutathione dehydrogenase / alcohol dehydrogenase: frmA; acetaldehyde dehydrogenase / alcohol dehydrogenase: adhE; alcohol dehydrogenase, propanol-preferring: adh1; alcohol dehydrogenase: adh2.
1-(1-Alkenyl)-sn-glycero-3-phosphoethanolamine <=> O-1-Alk-1-enyl-2-acyl-sn-glycero-3-phosphoethanolamine. O-1-Alk-1-enyl-2-acyl-sn-glycero-3-phosphoethanolamine + H2O <=> 1-(1-Alkenyl)-sn-glycero-3-phosphoethanolamine + Carboxylate (R07379, EC 3.1.1.4). Catalysed by phospholipase A1/A2: pldA1, pldA2.
Linamarin <=> Acetone cyanohydrin. Linamarin + H2O <=> Acetone cyanohydrin + beta-D-Glucose (R10040, EC 3.2.1.21). Catalysed by beta-glucosidase: bglX1, bglX2, bglX3.
L-Allothreonine <=> L-2-Amino-3-oxobutanoic acid. L-Allothreonine + NADP+ <=> L-2-Amino-3-oxobutanoic acid + NADPH + H+ (R10851, EC 1.1.1.381). Catalysed by 3-hydroxy acid dehydrogenase / malonic semialdehyde reductase: sdh.
(S)-2-Aminobutanoate <=> 2-Oxobutanoate. (S)-2-Aminobutanoate + 2-Oxoglutarate <=> 2-Oxobutanoate + L-Glutamate (R10991, EC 2.6.1.42). Catalysed by branched-chain amino acid aminotransferase: ilvE.
(S)-2-Aminobutanoate <=> gamma-L-Glutamyl-L-2-aminobutyrate. ATP + L-Glutamate + (S)-2-Aminobutanoate <=> ADP + Orthophosphate + gamma-L-Glutamyl-L-2-aminobutyrate (R10993, EC 6.3.2.2). Catalysed by glutamate---cysteine ligase: gshA.
gamma-L-Glutamyl-L-2-aminobutyrate <=> Ophthalmate. ATP + gamma-L-Glutamyl-L-2-aminobutyrate + Glycine <=> ADP + Orthophosphate + Ophthalmate (R10994, EC 6.3.2.3). Catalysed by glutathione synthase: gshB1, gshB2.
H. pylori KDO2-lipid IVA <=> Stearoyl-KDO2-lipid IVA. Octadecanoyl-[acyl-carrier protein] + H. pylori KDO2-lipid IVA <=> Stearoyl-KDO2-lipid IVA + Acyl-carrier protein (R12193, EC 2.3.1.-). Catalysed by Kdo2-lipid IVA lauroyltransferase/acyltransferase: EZMO1_1707.
Acyl-[acyl-carrier protein] <=> Acyl phosphate. Acyl-[acyl-carrier protein] + Orthophosphate <=> Acyl phosphate + Acyl-carrier protein (R12240, EC 2.3.1.274). Catalysed by phosphate acyltransferase: plsX (EZMO1_2982).
Daidzin <=> Daidzein. Daidzin + H2O <=> Daidzein + beta-D-Glucose (R13051, EC 3.2.1.21). Catalysed by beta-glucosidase: bglX1, bglX2, bglX3.
Acyl-[acyl-carrier protein] + Malonyl-[acyl-carrier protein] <=> 3-Oxoacyl-[acyl-carrier protein] + CO2 + Acyl-carrier protein (R02768, EC 2.3.1.179, 2.3.1.41). Catalysed by 3-oxoacyl-[acyl-carrier-protein] synthase I: fabB1; 3-oxoacyl-[acyl-carrier-protein] synthase II: fabF.

[Other genes on the map]
ccoN (EZMO1_3302): cytochrome c oxidase, cbb3-type subunit I [K00404; EC 7.1.1.9]
ccoO (EZMO1_3303): cytochrome c oxidase, cbb3-type subunit II [K00405]
ccoP (EZMO1_3305): cytochrome c oxidase, cbb3-type subunit III [K00406]
ccoQ (EZMO1_3304): cytochrome c oxidase, cbb3-type subunit IV [K00407]
ucrI (EZMO1_3671): ubiquinol-cytochrome c reductase, iron-sulfur subunit [K00411; EC 7.1.1.8]
cytB (EZMO1_3670): ubiquinol-cytochrome c reductase, cytochrome b [K00412]
cyc1 (EZMO1_3669): ubiquinol-cytochrome c reductase, cytochrome c1 [K00413]
EZMO1_2008: hypothetical protein [K00424; EC 7.1.1.7]
scd (EZMO1_4803): stearoyl-CoA desaturase (Delta-9 desaturase) [K00507; EC 1.14.19.1]
sdiS (EZMO1_1305): steroid Delta-isomerase [K01822; EC 5.3.3.1]
atpB (EZMO1_4938): F-type H+-transporting ATPase subunit a [K02108]
atpF (EZMO1_4936): F-type H+-transporting ATPase subunit b [K02109]
atpE (EZMO1_4937): F-type H+-transporting ATPase subunit c [K02110]
atpA (EZMO1_4934): F-type H+/Na+-transporting ATPase subunit alpha [K02111; EC 7.1.2.2, 7.2.2.1]
atpD (EZMO1_4932): F-type H+/Na+-transporting ATPase subunit beta [K02112; EC 7.1.2.2, 7.2.2.1]
atpH (EZMO1_4935): F-type H+-transporting ATPase subunit delta [K02113]
atpC (EZMO1_4931): F-type H+-transporting ATPase subunit epsilon [K02114]
atpG (EZMO1_4933): F-type H+-transporting ATPase subunit gamma [K02115]
vatA (EZMO1_3584): V/A-type H+/Na+-transporting ATPase subunit A [K02117; EC 7.1.2.2, 7.2.2.1]
vatB (EZMO1_3578): V/A-type H+/Na+-transporting ATPase subunit B [K02118]
vatD (EZMO1_3579): V/A-type H+/Na+-transporting ATPase subunit D [K02120]
EZMO1_3582: hypothetical protein [K02121]
vatI (EZMO1_3580): V/A-type H+/Na+-transporting ATPase subunit I [K02123]
vatK (EZMO1_3581): V/A-type H+/Na+-transporting ATPase subunit K [K02124]
cox11 (EZMO1_0060): cytochrome c oxidase assembly protein subunit 11 [K02258]
coxA (EZMO1_0059): cytochrome c oxidase subunit I [K02274; EC 7.1.1.9]
coxB (EZMO1_0058): cytochrome c oxidase subunit II [K02275; EC 7.1.1.9]
coxC (EZMO1_0061): cytochrome c oxidase subunit III [K02276; EC 7.1.1.9]
cyoC (EZMO1_2832): cytochrome o ubiquinol oxidase subunit III [K02299]
cyoD (EZMO1_2834): cytochrome o ubiquinol oxidase subunit IV [K02300]
fucU (EZMO1_0744): L-fucose mutarotase [K02431; EC 5.1.3.29]
nagB2 (EZMO1_0231): glucosamine-6-phosphate deaminase [K02564; EC 3.5.99.6]
nagB1 (EZMO1_0281): glucosamine-6-phosphate deaminase [K02564; EC 3.5.99.6]
waaC (EZMO1_0468): lipopolysaccharide heptosyltransferase I [K02841; EC 2.4.99.23]
waaF (EZMO1_0469): lipopolysaccharide heptosyltransferase II [K02843; EC 2.4.99.24]
waaG (EZMO1_0467): UDP-glucose:(heptosyl)LPS alpha-1,3-glucosyltransferase [K02844; EC 2.4.1.-]
waaP (EZMO1_0466): lipopolysaccharide core heptose(I) kinase [K02848; EC 2.7.1.235]
ftsI (EZMO1_3172): cell division protein FtsI (penicillin-binding protein 3) [K03587; EC 3.4.16.4]
ndh (EZMO1_4031): NADH:quinone reductase (non-electrogenic) [K03885; EC 1.6.5.9]
mrcB (EZMO1_0557): penicillin-binding protein 1B [K05365; EC 2.4.99.28, 3.4.16.4]
mrcA (EZMO1_3938): penicillin-binding protein 1A [K05366; EC 2.4.99.28, 3.4.16.4]
pbp2 (EZMO1_0927): penicillin-binding protein 2 [K05515; EC 3.4.16.4]
dacA1 (EZMO1_0932): D-alanyl-D-alanine carboxypeptidase [K07258; EC 3.4.16.4]
dacA2 (EZMO1_3770): D-alanyl-D-alanine carboxypeptidase [K07258; EC 3.4.16.4]
dacB (EZMO1_1081): D-alanyl-D-alanine carboxypeptidase/endopeptidase [K07259; EC 3.4.16.4, 3.4.21.-]

[Modules complete in this genome]
Valine/isoleucine biosynthesis, pyruvate => valine / 2-oxobutanoate => isoleucine (M00019)
Serine biosynthesis, glycerate-3P => serine (M00020)
Cysteine biosynthesis, serine => cysteine (M00021)
Shikimate pathway, phosphoenolpyruvate + erythrose-4P => chorismate (M00022)
Tryptophan biosynthesis, chorismate => tryptophan (M00023)
Tetrahydrofolate biosynthesis, GTP => THF (M00126)
Fumarate reductase, prokaryotes (M00150)
C10-C20 isoprenoid biosynthesis, bacteria (M00364)
Histidine biosynthesis, PRPP => histidine (M00026)
Ornithine biosynthesis, glutamate => ornithine (M00028)
De novo purine biosynthesis, PRPP + glutamine => IMP (M00048)
Adenine ribonucleotide biosynthesis, IMP => ADP,ATP (M00049)
Guanine ribonucleotide biosynthesis, IMP => GDP,GTP (M00050)
De novo pyrimidine biosynthesis, glutamine (+ PRPP) => UMP (M00051)
Pyrimidine ribonucleotide biosynthesis, UMP => UDP/UTP,CDP/CTP (M00052)
Cytochrome c oxidase, cbb3-type (M00156)
Deoxyribonucleotide biosynthesis, ADP/GDP/CDP/UDP => dATP/dGTP/dCTP/dUTP (M00053)
beta-Oxidation, acyl-CoA synthesis (M00086)
Polyamine biosynthesis, arginine => agmatine => putrescine => spermidine (M00133)
CMP-KDO biosynthesis, ribulose-5P => CMP-KDO (M00063)
Cytochrome bd ubiquinol oxidase (M00153)
Succinate dehydrogenase, prokaryotes (M00149)
Citrate cycle, first carbon oxidation, oxaloacetate => 2-oxoglutarate (M00010)
Citrate cycle, second carbon oxidation, 2-oxoglutarate => oxaloacetate (M00011)
Glyoxylate cycle (M00012)
Glycolysis, core module involving three-carbon compounds (M00002)
Gluconeogenesis, oxaloacetate => fructose-6P (M00003)
PRPP biosynthesis, ribose-5P => PRPP (M00005)
Glycolysis (Embden-Meyerhof pathway), glucose => pyruvate (M00001)
NAD biosynthesis, aspartate => quinolinate => NAD (M00115)
Menaquinone biosynthesis, chorismate (+ polyprenyl-PP) => menaquinol (M00116)
Ubiquinone biosynthesis, prokaryotes, chorismate (+ polyprenyl-PP) => ubiquinol (M00117)
Glutathione biosynthesis, glutamate => glutathione (M00118)
Pentose phosphate pathway, non-oxidative phase, fructose-6P => ribose-5P (M00007)
Citrate cycle (TCA cycle, Krebs cycle) (M00009)
Proline biosynthesis, glutamate => proline (M00015)
Lysine biosynthesis, succinyl-DAP pathway, aspartate => lysine (M00016)
Threonine biosynthesis, aspartate => homoserine => threonine (M00018)
Coenzyme A biosynthesis, pantothenate => CoA (M00120)
Heme biosynthesis, plants and bacteria, glutamate => heme (M00121)
Biotin biosynthesis, pimeloyl-ACP/CoA => biotin (M00123)
Pyridoxal phosphate biosynthesis, erythrose-4P => pyridoxal-P (M00124)
C5 isoprenoid biosynthesis, non-mevalonate pathway (M00096)
Homoprotocatechuate degradation, homoprotocatechuate => 2-oxohept-3-enedioate (M00533)
Cytochrome bc1 complex respiratory unit (M00151)
Cytochrome c oxidase, prokaryotes (M00155)
UDP-Glc biosynthesis, Glc => UDP-Glc (M00549)
Glycine cleavage system (M00621)
Galactose degradation, Leloir pathway, galactose => alpha-D-glucose-1P (M00632)
Cytochrome o ubiquinol oxidase (M00417)
UDP-Gal biosynthesis, Gal => UDP-Gal (M00554)
Dissimilatory nitrate reduction, nitrate => ammonia (M00530)
Isoleucine biosynthesis, threonine => 2-oxobutanoate => isoleucine (M00570)
F-type ATPase, prokaryotes and chloroplasts (M00157)
Phosphate acetyltransferase-acetate kinase pathway, acetyl-CoA => acetate (M00579)
Leucine biosynthesis, 2-oxoisovalerate => 2-oxoisocaproate (M00432)
Fatty acid biosynthesis, initiation (M00082)
Fatty acid biosynthesis, elongation (M00083)
CAM (Crassulacean acid metabolism), dark (M00168)
Pyruvate oxidation, pyruvate => acetyl-CoA (M00307)
Phosphatidylethanolamine (PE) biosynthesis, PA => PS => PE (M00093)
Arginine biosynthesis, ornithine => arginine (M00844)
Siroheme biosynthesis, glutamyl-tRNA => siroheme (M00846)
Glycogen biosynthesis, glucose-1P => glycogen/starch (M00854)
Lipoic acid biosynthesis, plants and bacteria, octanoyl-ACP => dihydrolipoyl-E2/H (M00881)
Molybdenum cofactor biosynthesis, GTP => molybdenum cofactor (M00880)
Pyrimidine deoxyribonucleotide biosynthesis, UDP => dTTP (M00938)
Proline degradation, proline => glutamate (M00970)
UDP-GlcNAc biosynthesis, prokaryotes, Fru-6P => UDP-GlcNAc (M00909)
Thiamine salvage pathway, HMP/HET => TMP (M00899)
UDP-MurNAc biosynthesis, Fru-6P => UDP-MurNAc (M00995)
UDP-MurNAc biosynthesis, anhMurNAc => UDP-MurNAc (M00996)
UDP-Galf biosynthesis, UDP-Glc => UDP-Galf (M01004)
Methylcitrate cycle (M00982)
GDP-Man biosynthesis, Fru-6P => GDP-Man (M01000)
GDP-6-deoxy-Tal biosynthesis, GDP-Man => GDP-6-deoxy-Tal (M01019)
Sulfur reduction, sulfur => sulfide (M00986)
